Transport [ce, erm] in Saccharomyces cerevisiae S288C
Subsystem of Model Exported from COBRA Toolbox (hongzhonglu/yeast_GEM_multi_omics_analysis), a genome-scale metabolic model of Saccharomyces cerevisiae S288C. It holds 44 reactions.

- 1-phosphatidyl-1D-myo-inositol (1-16:0, 2-16:1) (s_3118) <-> 1-phosphatidyl-1D-myo-inositol (1-16:0, 2-16:1) (s_3323) in the cytoplasm. 1-phosphatidyl-1D-myo-inositol (1-16:0, 2-16:1) transport, ER membrane-cell envelope, no gene assigned.
- 1-phosphatidyl-1D-myo-inositol (1-16:1, 2-16:1) (s_3119) <-> 1-phosphatidyl-1D-myo-inositol (1-16:1, 2-16:1) (s_3326) in the cytoplasm. 1-phosphatidyl-1D-myo-inositol (1-16:1, 2-16:1) transport, ER membrane-cell envelope, no gene assigned.
- 1-phosphatidyl-1D-myo-inositol (1-18:0, 2-16:1) (s_3120) <-> 1-phosphatidyl-1D-myo-inositol (1-18:0, 2-16:1) (s_3328) in the cytoplasm. 1-phosphatidyl-1D-myo-inositol (1-18:0, 2-16:1) transport, ER membrane-cell envelope, no gene assigned.
- 1-phosphatidyl-1D-myo-inositol (1-18:1, 2-16:1) (s_3121) <-> 1-phosphatidyl-1D-myo-inositol (1-18:1, 2-16:1) (s_3330) in the cytoplasm. 1-phosphatidyl-1D-myo-inositol (1-18:1, 2-16:1) transport, ER membrane-cell envelope, no gene assigned.
- 1-phosphatidyl-1D-myo-inositol (1-16:0, 2-18:1) (s_3122) <-> 1-phosphatidyl-1D-myo-inositol (1-16:0, 2-18:1) (s_3332) in the cytoplasm. 1-phosphatidyl-1D-myo-inositol (1-16:0, 2-18:1) transport, ER membrane-cell envelope, no gene assigned.
- 1-phosphatidyl-1D-myo-inositol (1-16:1, 2-18:1) (s_3123) <-> 1-phosphatidyl-1D-myo-inositol (1-16:1, 2-18:1) (s_3334) in the cytoplasm. 1-phosphatidyl-1D-myo-inositol (1-16:1, 2-18:1) transport, ER membrane-cell envelope, no gene assigned.
- 1-phosphatidyl-1D-myo-inositol (1-18:0, 2-18:1) (s_3124) <-> 1-phosphatidyl-1D-myo-inositol (1-18:0, 2-18:1) (s_3336) in the cytoplasm. 1-phosphatidyl-1D-myo-inositol (1-18:0, 2-18:1) transport, ER membrane-cell envelope, no gene assigned.
- 1-phosphatidyl-1D-myo-inositol (1-18:1, 2-18:1) (s_3125) <-> 1-phosphatidyl-1D-myo-inositol (1-18:1, 2-18:1) (s_3338) in the cytoplasm. 1-phosphatidyl-1D-myo-inositol (1-18:1, 2-18:1) transport, ER membrane-cell envelope, no gene assigned.
- phosphatidylcholine (1-16:0, 2-16:1) (s_3207) <-> phosphatidylcholine (1-16:0, 2-16:1) (s_3448) in the cytoplasm. phosphatidylcholine (1-16:0, 2-16:1) transport, ER membrane-cell envelope, no gene assigned.
- phosphatidylcholine (1-16:1, 2-16:1) (s_3208) <-> phosphatidylcholine (1-16:1, 2-16:1) (s_3452) in the cytoplasm. phosphatidylcholine (1-16:1, 2-16:1) transport, ER membrane-cell envelope, no gene assigned.
- phosphatidylcholine (1-18:0, 2-16:1) (s_3209) <-> phosphatidylcholine (1-18:0, 2-16:1) (s_3454) in the cytoplasm. phosphatidylcholine (1-18:0, 2-16:1) transport, ER membrane-cell envelope, no gene assigned.
- phosphatidylcholine (1-18:1, 2-16:1) (s_3210) <-> phosphatidylcholine (1-18:1, 2-16:1) (s_3456) in the cytoplasm. phosphatidylcholine (1-18:1, 2-16:1) transport, ER membrane-cell envelope, no gene assigned.
- phosphatidylcholine (1-16:0, 2-18:1) (s_3211) <-> phosphatidylcholine (1-16:0, 2-18:1) (s_3458) in the cytoplasm. phosphatidylcholine (1-16:0, 2-18:1) transport, ER membrane-cell envelope, no gene assigned.
- phosphatidylcholine (1-16:1, 2-18:1) (s_3212) <-> phosphatidylcholine (1-16:1, 2-18:1) (s_3460) in the cytoplasm. phosphatidylcholine (1-16:1, 2-18:1) transport, ER membrane-cell envelope, no gene assigned.
- phosphatidylcholine (1-18:0, 2-18:1) (s_3213) <-> phosphatidylcholine (1-18:0, 2-18:1) (s_3461) in the cytoplasm. phosphatidylcholine (1-18:0, 2-18:1) transport, ER membrane-cell envelope, no gene assigned.
- phosphatidylcholine (1-18:1, 2-18:1) (s_3214) <-> phosphatidylcholine (1-18:1, 2-18:1) (s_3462) in the cytoplasm. phosphatidylcholine (1-18:1, 2-18:1) transport, ER membrane-cell envelope, no gene assigned.
- lignoceric acid (s_2864) <-> lignoceric acid (s_2869) in the cytoplasm. lignoceric acid transport, cell envelope-ER membrane, no gene assigned.
- cerotic acid (s_2866) <-> cerotic acid (s_2870) in the cytoplasm. cerotic acid transport, cell envelope-ER membrane, no gene assigned.
- phosphatidate (1-16:0, 2-16:1) (s_3527) <-> phosphatidate (1-16:0, 2-16:1) (s_2954) in the cytoplasm. phosphatidate (1-16:0, 2-16:1) transport, cell envelope-ER membrane, no gene assigned.
- phosphatidate (1-16:1, 2-16:1) (s_3528) <-> phosphatidate (1-16:1, 2-16:1) (s_2956) in the cytoplasm. phosphatidate (1-16:1, 2-16:1) transport, cell envelope-ER membrane, no gene assigned.
- phosphatidate (1-18:0, 2-16:1) (s_3529) <-> phosphatidate (1-18:0, 2-16:1) (s_2958) in the cytoplasm. phosphatidate (1-18:0, 2-16:1) transport, cell envelope-ER membrane, no gene assigned.
- phosphatidate (1-18:1, 2-16:1) (s_3530) <-> phosphatidate (1-18:1, 2-16:1) (s_2960) in the cytoplasm. phosphatidate (1-18:1, 2-16:1) transport, cell envelope-ER membrane, no gene assigned.
- phosphatidate (1-16:0, 2-18:1) (s_3531) <-> phosphatidate (1-16:0, 2-18:1) (s_2955) in the cytoplasm. phosphatidate (1-16:0, 2-18:1) transport, cell envelope-ER membrane, no gene assigned.
- phosphatidate (1-16:1, 2-18:1) (s_3532) <-> phosphatidate (1-16:1, 2-18:1) (s_2957) in the cytoplasm. phosphatidate (1-16:1, 2-18:1) transport, cell envelope-ER membrane, no gene assigned.
- phosphatidate (1-18:0, 2-18:1) (s_3533) <-> phosphatidate (1-18:0, 2-18:1) (s_2959) in the cytoplasm. phosphatidate (1-18:0, 2-18:1) transport, cell envelope-ER membrane, no gene assigned.
- phosphatidate (1-18:1, 2-18:1) (s_3534) <-> phosphatidate (1-18:1, 2-18:1) (s_2961) in the cytoplasm. phosphatidate (1-18:1, 2-18:1) transport, cell envelope-ER membrane, no gene assigned.
- 1-phosphatidyl-1D-myo-inositol 4-phosphate (1-16:0, 2-16:1) (s_3325) <-> 1-phosphatidyl-1D-myo-inositol 4-phosphate (1-16:0, 2-16:1) (s_3584) in the cytoplasm. 1-phosphatidyl-1D-myo-inositol 4-phosphate (1-16:0, 2-16:1) transport, cell envelope-ER membrane, no gene assigned.
- 1-phosphatidyl-1D-myo-inositol 4-phosphate (1-16:1, 2-16:1) (s_3327) <-> 1-phosphatidyl-1D-myo-inositol 4-phosphate (1-16:1, 2-16:1) (s_3585) in the cytoplasm. 1-phosphatidyl-1D-myo-inositol 4-phosphate (1-16:1, 2-16:1) transport, cell envelope-ER membrane, no gene assigned.
- 1-phosphatidyl-1D-myo-inositol 4-phosphate (1-18:0, 2-16:1) (s_3329) <-> 1-phosphatidyl-1D-myo-inositol 4-phosphate (1-18:0, 2-16:1) (s_3586) in the cytoplasm. 1-phosphatidyl-1D-myo-inositol 4-phosphate (1-18:0, 2-16:1) transport, cell envelope-ER membrane, no gene assigned.
- 1-phosphatidyl-1D-myo-inositol 4-phosphate (1-18:1, 2-16:1) (s_3331) <-> 1-phosphatidyl-1D-myo-inositol 4-phosphate (1-18:1, 2-16:1) (s_3587) in the cytoplasm. 1-phosphatidyl-1D-myo-inositol 4-phosphate (1-18:1, 2-16:1) transport, cell envelope-ER membrane, no gene assigned.
- 1-phosphatidyl-1D-myo-inositol 4-phosphate (1-16:0, 2-18:1) (s_3333) <-> 1-phosphatidyl-1D-myo-inositol 4-phosphate (1-16:0, 2-18:1) (s_3588) in the cytoplasm. 1-phosphatidyl-1D-myo-inositol 4-phosphate (1-16:0, 2-18:1) transport, cell envelope-ER membrane, no gene assigned.
- 1-phosphatidyl-1D-myo-inositol 4-phosphate (1-16:1, 2-18:1) (s_3335) <-> 1-phosphatidyl-1D-myo-inositol 4-phosphate (1-16:1, 2-18:1) (s_3589) in the cytoplasm. 1-phosphatidyl-1D-myo-inositol 4-phosphate (1-16:1, 2-18:1) transport, cell envelope-ER membrane, no gene assigned.
- 1-phosphatidyl-1D-myo-inositol 4-phosphate (1-18:0, 2-18:1) (s_3337) <-> 1-phosphatidyl-1D-myo-inositol 4-phosphate (1-18:0, 2-18:1) (s_3590) in the cytoplasm. 1-phosphatidyl-1D-myo-inositol 4-phosphate (1-18:0, 2-18:1) transport, cell envelope-ER membrane, no gene assigned.
- 1-phosphatidyl-1D-myo-inositol 4-phosphate (1-18:1, 2-18:1) (s_3339) <-> 1-phosphatidyl-1D-myo-inositol 4-phosphate (1-18:1, 2-18:1) (s_3591) in the cytoplasm. 1-phosphatidyl-1D-myo-inositol 4-phosphate (1-18:1, 2-18:1) transport, cell envelope-ER membrane, no gene assigned.
- 1-phosphatidyl-1D-myo-inositol 4,5-bisphosphate (1-16:0, 2-16:1) (s_3408) <-> 1-phosphatidyl-1D-myo-inositol 4,5-bisphosphate (1-16:0, 2-16:1) (s_3608) in the cytoplasm. 1-phosphatidyl-1D-myo-inositol 4,5-bisphosphate (1-16:0, 2-16:1) transport, cell envelope-ER membrane, no gene assigned.
- 1-phosphatidyl-1D-myo-inositol 4,5-bisphosphate (1-16:1, 2-16:1) (s_3409) <-> 1-phosphatidyl-1D-myo-inositol 4,5-bisphosphate (1-16:1, 2-16:1) (s_3609) in the cytoplasm. 1-phosphatidyl-1D-myo-inositol 4,5-bisphosphate (1-16:1, 2-16:1) transport, cell envelope-ER membrane, no gene assigned.
- 1-phosphatidyl-1D-myo-inositol 4,5-bisphosphate (1-18:0, 2-16:1) (s_3410) <-> 1-phosphatidyl-1D-myo-inositol 4,5-bisphosphate (1-18:0, 2-16:1) (s_3610) in the cytoplasm. 1-phosphatidyl-1D-myo-inositol 4,5-bisphosphate (1-18:0, 2-16:1) transport, cell envelope-ER membrane, no gene assigned.
- 1-phosphatidyl-1D-myo-inositol 4,5-bisphosphate (1-18:1, 2-16:1) (s_3411) <-> 1-phosphatidyl-1D-myo-inositol 4,5-bisphosphate (1-18:1, 2-16:1) (s_3611) in the cytoplasm. 1-phosphatidyl-1D-myo-inositol 4,5-bisphosphate (1-18:1, 2-16:1) transport, cell envelope-ER membrane, no gene assigned.
- 1-phosphatidyl-1D-myo-inositol 4,5-bisphosphate (1-16:0, 2-18:1) (s_3412) <-> 1-phosphatidyl-1D-myo-inositol 4,5-bisphosphate (1-16:0, 2-18:1) (s_3612) in the cytoplasm. 1-phosphatidyl-1D-myo-inositol 4,5-bisphosphate (1-16:0, 2-18:1) transport, cell envelope-ER membrane, no gene assigned.
- 1-phosphatidyl-1D-myo-inositol 4,5-bisphosphate (1-16:1, 2-18:1) (s_3413) <-> 1-phosphatidyl-1D-myo-inositol 4,5-bisphosphate (1-16:1, 2-18:1) (s_3613) in the cytoplasm. 1-phosphatidyl-1D-myo-inositol 4,5-bisphosphate (1-16:1, 2-18:1) transport, cell envelope-ER membrane, no gene assigned.
- 1-phosphatidyl-1D-myo-inositol 4,5-bisphosphate (1-18:0, 2-18:1) (s_3414) <-> 1-phosphatidyl-1D-myo-inositol 4,5-bisphosphate (1-18:0, 2-18:1) (s_3614) in the cytoplasm. 1-phosphatidyl-1D-myo-inositol 4,5-bisphosphate (1-18:0, 2-18:1) transport, cell envelope-ER membrane, no gene assigned.
- 1-phosphatidyl-1D-myo-inositol 4,5-bisphosphate (1-18:1, 2-18:1) (s_3415) <-> 1-phosphatidyl-1D-myo-inositol 4,5-bisphosphate (1-18:1, 2-18:1) (s_3615) in the cytoplasm. 1-phosphatidyl-1D-myo-inositol 4,5-bisphosphate (1-18:1, 2-18:1) transport, cell envelope-ER membrane, no gene assigned.
- zymosteryl palmitoleate (s_3446) <-> zymosteryl palmitoleate (s_3669) in the cytoplasm. zymosteryl palmitoleate transport, ER membrane-cell envelope, no gene assigned.
- zymosteryl oleate (s_3445) <-> zymosteryl oleate (s_3670) in the cytoplasm. zymosteryl oleate transport, ER membrane-cell envelope, no gene assigned.